One subsystem of . (ModelSEED/MicrobiomeNotebooks), a genome-scale metabolic model of Catenibacterium mitsuokai DSM 15897: 3 reactions and 7 genes.
The model file names no subsystems; reactions are grouped by the subsystem or pathway that their identifiers have in BiGG, VMH, KEGG or MetaCyc, so a group may be only a fragment of its pathway.

1. acetaldehyde:NAD+ oxidoreductase (CoA-acetylating), EC 1.2.1.10
   NAD + CoA + Acetaldehyde ⇌ NADH + Acetyl-CoA + H+  (cytosol)
   Genes: AMPCAI_02945 or AMPCAI_02945

2. (S)-3-hydroxyacyl-CoA:NAD+ oxidoreductase, EC 1.1.1.157, 1.1.1.35
   NAD + 4 H+ + (3S)-3-Hydroxyadipyl-CoA ⇌ NADH + 3-Oxoadipyl-CoA  (cytosol)
   Genes: AMPCAI_03790

3. L-Phenylalanine:2-oxoglutarate aminotransferase, EC 2.6.1.1, 2.6.1.5, 2.6.1.57
   2-Oxoglutarate + L-Phenylalanine ⇌ L-Glutamate + Phenylpyruvate  (cytosol)
   Genes: AMPCAI_07730 or AMPCAI_08560 or AMPCAI_09270 or AMPCAI_12800 or AMPCAI_08560 or AMPCAI_02640

Subsystem: Phenylalanine metabolism